Citrate cycle (TCA cycle) in Adlercreutzia equolifaciens DSM 19450
Subsystem of . (ModelSEED/MicrobiomeNotebooks), a genome-scale metabolic model of Adlercreutzia equolifaciens DSM 19450. It holds 8 reactions and 10 genes.
The model file names no subsystems; reactions are grouped by the subsystem or pathway that their identifiers have in BiGG, VMH, KEGG or MetaCyc, so a group may be only a fragment of its pathway.

1. Pyruvate:carbon-dioxide ligase (ADP-forming), EC 6.4.1.1
   ATP + Pyruvate + H2CO3 <=> ADP + Phosphate + Oxaloacetate + H+  (cytosol)
   Genes: JACNIE_03120

2. acetyl-CoA:oxaloacetate C-acetyltransferase (thioester-hydrolysing), EC 2.3.3.1, 2.3.3.16, 2.3.3.3
   H2O + Acetyl-CoA + Oxaloacetate => CoA + H+ + Citrate  (cytosol)
   Genes: JACNIE_10335

3. citrate hydro-lyase (cis-aconitate-forming), EC 4.2.1.3, 4.2.1.4
   Citrate <=> H2O + cis-Aconitate  (cytosol)
   Genes: JACNIE_01545

4. isocitrate hydro-lyase (cis-aconitate-forming), EC 4.2.1.3
   Isocitrate <=> H2O + cis-Aconitate  (cytosol)
   Genes: JACNIE_01545

5. (S)-malate hydro-lyase (fumarate-forming), EC 4.2.1.2
   L-Malate <=> H2O + Fumarate  (cytosol)
   Genes: JACNIE_06995 or JACNIE_06990

6. Isocitrate:NADP+ oxidoreductase (decarboxylating), EC 1.1.1.42
   NADP + Isocitrate <=> NADPH + H+ + Oxalosuccinate  (cytosol)
   Genes: JACNIE_02805

7. oxalosuccinate carboxy-lyase (2-oxoglutarate-forming), EC 1.1.1.42, 4.1.1.-
   H+ + Oxalosuccinate => CO2 + 2-Oxoglutarate  (cytosol)
   Genes: JACNIE_02805

8. 2-oxoglutarate:ferredoxin oxidoreductase (decarboxylating), EC 1.2.7.3
   CoA + 2-Oxoglutarate + 2 Oxidizedferredoxin => CO2 + H+ + Succinyl-CoA + 2 Reducedferredoxin  (cytosol)
   Genes: JACNIE_05710 and JACNIE_05705 and JACNIE_05715 and JACNIE_05700

Genes: JACNIE_02805, JACNIE_03120, JACNIE_06995, JACNIE_06990, JACNIE_01545, JACNIE_10335, JACNIE_05710, JACNIE_05705, JACNIE_05715, JACNIE_05700